A KEGG organism pathway
Organism: Stenotrophomonas sp. P2112 (Prokaryotes > Bacteria > other Gammaproteobacteria > Stenotrophomonas)
Genes are placed on KEGG's reference pathway by orthology. The organism may not use every step.
Only part of this genome's gene assignments is listed here.

Reaction sequence 1 (genes listed for only part of it)
(1) Phosphoenolpyruvate => Oxaloacetate. Orthophosphate + Oxaloacetate <=> H2O + Phosphoenolpyruvate + CO2 (R00345, EC 4.1.1.31). Catalysed by phosphoenolpyruvate carboxylase: ppc (ACEPA4_03365).
(2) Oxaloacetate => (S)-Malate. Reaction R00343.
(3) (S)-Malate <=> Pyruvate + CO2. (S)-Malate + NADP+ <=> Pyruvate + CO2 + NADPH + H+ (R00216, EC 1.1.1.40). Catalysed by malate dehydrogenase (oxaloacetate-decarboxylating)(NADP+): ACEPA4_16675.
(4) Pyruvate => Phosphoenolpyruvate. Reaction R00206.

Further reactions
- 3-Phospho-D-glyceroyl phosphate => D-Glyceraldehyde 3-phosphate. D-Glyceraldehyde 3-phosphate + Orthophosphate + NAD+ <=> 3-Phospho-D-glyceroyl phosphate + NADH + H+ (R01061, EC 1.2.1.12). Catalysed by glyceraldehyde 3-phosphate dehydrogenase (phosphorylating): gap (ACEPA4_16020).
- D-Glyceraldehyde 3-phosphate <=> Glycerone phosphate (R01015, EC 5.3.1.1). Catalysed by triosephosphate isomerase (TIM): tpiA (ACEPA4_14055).
- D-Fructose 6-phosphate + D-Glyceraldehyde 3-phosphate <=> D-Erythrose 4-phosphate + D-Xylulose 5-phosphate (R01067, EC 2.2.1.1). Catalysed by transketolase: tkt (ACEPA4_16065).
- Sedoheptulose 7-phosphate + D-Glyceraldehyde 3-phosphate <=> D-Ribose 5-phosphate + D-Xylulose 5-phosphate (R01641, EC 2.2.1.1). Catalysed by transketolase: tkt.
- D-Ribose 5-phosphate <=> D-Ribulose 5-phosphate (R01056, EC 5.3.1.6). Catalysed by ribose 5-phosphate isomerase A: rpiA (ACEPA4_16340).
- D-Xylulose 5-phosphate => D-Ribulose 5-phosphate. D-Ribulose 5-phosphate <=> D-Xylulose 5-phosphate (R01529, EC 5.1.3.1). Catalysed by ribulose-phosphate 3-epimerase: rpe (ACEPA4_18400).

The pathway described above: Carbon fixation in photosynthetic organisms - Stenotrophomonas sp. P2112
KEGG pathway stez00710
Class: Metabolism > Energy metabolism
